Exchange and demand reactions in Holzapfeliella floricola DSM 23037 = JCM 16512
Subsystem of Lactobacillus floricola DSM 23037 = JCM 16512 (Tjmoutinho/Lactobacillus), a genome-scale metabolic model of Holzapfeliella floricola DSM 23037 = JCM 16512. It holds 81 reactions.

Boundary reactions, extracellular, both ways: L-methionine R-oxide; Pb; L-alanylglycine; ala-L-Thr-L; ala-L-glu-L; Cd2+; H2O; Cu2+; Cys-Gly; Glycerol; Gly-Met; Phosphate; L-Methionine; Zn2+; ala-L-asp-L; Gly-Phe; D-Methionine; Gly-Cys; H+; XAN; Gly-Gln; L-Aspartate; Mg; L-Glutamate; Gly-Tyr; fe3; Mn2+; Co2+; L-Methionine S-oxide; Hg2+; Ala-Leu; gly-asp-L; HYXN; gly-pro-L; Gly-Leu; BIOT; O2; gly-glu-L; Ala-Gln; Uracil; met-L-ala-L; gly-asn-L; K+; Ala-His; CO2; Cobinamide; Ca2+; NADP; GTP; L-Lysine; Heme; Nicotinamide; Sulfate; Dephospho-CoA; dGTP; octadecenoate; Nitrite; Nitrate; L-Isoleucine; Oxidized glutathione; CoA; Menaquinone 7; L-Tryptophan; ocdca; Lanosterol; Riboflavin; Pyridoxal; TTP; L-Arginine; Ornithine; meso-2,6-Diaminopimelate; Cl-; Folate; Dextrin; D-Glucosamine phosphate; N2; L-Valine; Spermidine; dATP; Thiamine phosphate.
Boundary reactions, cytosol, both ways: Biomass.